Xylene degradation in an organism or community that the file does not name
Subsystem of model_bp3 (SystemsBioinformatics/pub-data), a genome-scale metabolic model of an organism or community that the file does not name. It holds 4 reactions and 2 genes.

- p-Tolualdehyde + NADP+ + H2O <-> Toluate + NADPH + H+ in the C 00001. R05289 (p-Tolualdehyde+NADP++H2O<=>Toluate+NADPH+H+), encoded by BP2678.
- 2-Methylbenzaldehyde + NADP+ + H2O <-> o-Toluate + NADPH + H+ in the C 00001. R05663 (2-Methylbenzaldehyde+NADP++H2O<=>o-Toluate+NADPH+H+), encoded by BP2678.
- 3-Methylbenzaldehyde + NADP+ + H2O <-> m-Methylbenzoate + NADPH + H+ in the C 00001. R05664 (3-Methylbenzaldehyde+NADP++H2O<=>m-Methylbenzoate+NADPH+H+), encoded by BP2678.
- Acetaldehyde + CoA + NAD+ <-> Acetyl-CoA + NADH + H+ in the C 00001. R00228 (Acetaldehyde+CoA+NAD+<=>Acetyl-CoA+NADH+H+), encoded by BP2669.